Pathway: beta-Lactam resistance - Anaplasma marginale Dawn
KEGG pathway amw01501
Organism: Anaplasma marginale Dawn (Prokaryotes > Bacteria > Alphaproteobacteria > Anaplasma)
The steps and any description are KEGG's general ones. This genome's genes are matched to them by orthology.
Class: Human Diseases > Drug resistance: antimicrobial

Interactions and regulation (reference wiring, genes placed by orthology)
- beta-Lactam antibiotics inhibits U370_01560 [ftsI] and U370_03880 [tolC].

Genes
- U370_03880: membrane protein [K12340]
- U370_01560: penicillin-binding protein [K03587; EC 3.4.16.4]
